A KEGG organism pathway
Organism: Xanthomonas axonopodis Xac29-1 (Prokaryotes > Bacteria > other Gammaproteobacteria > Xanthomonas)
The steps and any description are KEGG's general ones. This genome's genes are matched to them by orthology.
Only part of this genome's gene assignments is listed here. (part 1 of 3)

[Reaction sequence 1]
1) Pyruvate <=> (S)-2-Acetolactate. (S)-2-Acetolactate + CO2 <=> 2 Pyruvate (R00226, EC 2.2.1.6). Catalysed by acetolactate synthase I/II/III large subunit: XAC29_17580; acetolactate synthase II small subunit: XAC29_17585.
2) (S)-2-Acetolactate <=> 3-Hydroxy-3-methyl-2-oxobutanoic acid (R05071, EC 1.1.1.86). Catalysed by ketol-acid reductoisomerase: XAC29_17575.
3) 3-Hydroxy-3-methyl-2-oxobutanoic acid <=> (R)-2,3-Dihydroxy-3-methylbutanoate. (R)-2,3-Dihydroxy-3-methylbutanoate + NADP+ <=> 3-Hydroxy-3-methyl-2-oxobutanoic acid + NADPH + H+ (R04440, EC 1.1.1.86). Catalysed by ketol-acid reductoisomerase: XAC29_17575.
* Alternative to steps 2-3: (S)-2-Acetolactate => (R)-2,3-Dihydroxy-3-methylbutanoate. (R)-2,3-Dihydroxy-3-methylbutanoate + NADP+ <=> (S)-2-Acetolactate + NADPH + H+ (R04439, EC 1.1.1.86). Catalysed by ketol-acid reductoisomerase: XAC29_17575.
4) (R)-2,3-Dihydroxy-3-methylbutanoate <=> 3-Methyl-2-oxobutanoic acid. (R)-2,3-Dihydroxy-3-methylbutanoate <=> 3-Methyl-2-oxobutanoic acid + H2O (R04441, EC 4.2.1.9). Catalysed by dihydroxy-acid dehydratase: XAC29_01785.
5) 3-Methyl-2-oxobutanoic acid <=> L-Valine. L-Valine + 2-Oxoglutarate <=> 3-Methyl-2-oxobutanoic acid + L-Glutamate (R01214, EC 2.6.1.42). Catalysed by branched-chain amino acid aminotransferase: XAC29_04715.
6) New starting compound: 2-Oxobutanoate <=> (S)-2-Aceto-2-hydroxybutanoate. Pyruvate + 2-Oxobutanoate <=> (S)-2-Aceto-2-hydroxybutanoate + CO2 (R08648, EC 2.2.1.6). Catalysed by acetolactate synthase I/II/III large subunit: XAC29_17580; acetolactate synthase II small subunit: XAC29_17585.
7) (S)-2-Aceto-2-hydroxybutanoate <=> (R)-3-Hydroxy-3-methyl-2-oxopentanoate (R05069, EC 1.1.1.86). Catalysed by ketol-acid reductoisomerase: XAC29_17575.
8) (R)-3-Hydroxy-3-methyl-2-oxopentanoate <=> (R)-2,3-Dihydroxy-3-methylpentanoate. (R)-2,3-Dihydroxy-3-methylpentanoate + NADP+ <=> (R)-3-Hydroxy-3-methyl-2-oxopentanoate + NADPH + H+ (R05068, EC 1.1.1.86). Catalysed by ketol-acid reductoisomerase: XAC29_17575.
9) (R)-2,3-Dihydroxy-3-methylpentanoate <=> (S)-3-Methyl-2-oxopentanoic acid. (R)-2,3-Dihydroxy-3-methylpentanoate <=> (S)-3-Methyl-2-oxopentanoic acid + H2O (R05070, EC 4.2.1.9). Catalysed by dihydroxy-acid dehydratase: XAC29_01785.
10) (S)-3-Methyl-2-oxopentanoic acid <=> L-Isoleucine. L-Isoleucine + 2-Oxoglutarate <=> (S)-3-Methyl-2-oxopentanoic acid + L-Glutamate (R02199, EC 2.6.1.42). Catalysed by branched-chain amino acid aminotransferase: XAC29_04715.

[Reaction sequence 2]
1) 5-Phospho-alpha-D-ribose 1-diphosphate <=> 1-(5-Phospho-D-ribosyl)-ATP. 1-(5-Phospho-D-ribosyl)-ATP + Diphosphate <=> ATP + 5-Phospho-alpha-D-ribose 1-diphosphate (R01071, EC 2.4.2.17). Catalysed by ATP phosphoribosyltransferase: hisG (XAC29_09200).
2) 1-(5-Phospho-D-ribosyl)-ATP <=> Phosphoribosyl-AMP. 1-(5-Phospho-D-ribosyl)-ATP + H2O <=> Phosphoribosyl-AMP + Diphosphate (R04035, EC 3.6.1.31). Catalysed by phosphoribosyl-AMP cyclohydrolase / phosphoribosyl-ATP pyrophosphohydrolase: XAC29_09235.
3) Phosphoribosyl-AMP <=> 5-(5-Phospho-D-ribosylaminoformimino)-1-(5-phosphoribosyl)-imidazole-4-carboxamide. Phosphoribosyl-AMP + H2O <=> 5-(5-Phospho-D-ribosylaminoformimino)-1-(5-phosphoribosyl)-imidazole-4-carboxamide (R04037, EC 3.5.4.19). Catalysed by phosphoribosyl-AMP cyclohydrolase / phosphoribosyl-ATP pyrophosphohydrolase: XAC29_09235.
4) 5-(5-Phospho-D-ribosylaminoformimino)-1-(5-phosphoribosyl)-imidazole-4-carboxamide <=> N-(5'-Phospho-D-1'-ribulosylformimino)-5-amino-1-(5''-phospho-D-ribosyl)-4-imidazolecarboxamide (R04640, EC 5.3.1.16). Catalysed by phosphoribosylformimino-5-aminoimidazole carboxamide ribotide isomerase: XAC29_09225.
5) N-(5'-Phospho-D-1'-ribulosylformimino)-5-amino-1-(5''-phospho-D-ribosyl)-4-imidazolecarboxamide <=> D-erythro-1-(Imidazol-4-yl)glycerol 3-phosphate. N-(5'-Phospho-D-1'-ribulosylformimino)-5-amino-1-(5''-phospho-D-ribosyl)-4-imidazolecarboxamide + L-Glutamine <=> D-erythro-1-(Imidazol-4-yl)glycerol 3-phosphate + 1-(5'-Phosphoribosyl)-5-amino-4-imidazolecarboxamide + L-Glutamate (R04558, EC 4.3.2.10). Catalysed by imidazole glycerol-phosphate synthase subunit HisF: XAC29_09230; imidazole glycerol-phosphate synthase subunit HisH: hisH (XAC29_09220).
6) D-erythro-1-(Imidazol-4-yl)glycerol 3-phosphate <=> 3-(Imidazol-4-yl)-2-oxopropyl phosphate. D-erythro-1-(Imidazol-4-yl)glycerol 3-phosphate <=> 3-(Imidazol-4-yl)-2-oxopropyl phosphate + H2O (R03457, EC 4.2.1.19). Catalysed by imidazoleglycerol-phosphate dehydratase / histidinol-phosphatase: XAC29_09215.
7) 3-(Imidazol-4-yl)-2-oxopropyl phosphate <=> L-Histidinol phosphate. L-Histidinol phosphate + 2-Oxoglutarate <=> 3-(Imidazol-4-yl)-2-oxopropyl phosphate + L-Glutamate (R03243, EC 2.6.1.9). Catalysed by histidinol-phosphate aminotransferase: XAC29_08210, XAC29_09210, XAC29_17425.
8) L-Histidinol phosphate <=> L-Histidinol. L-Histidinol phosphate + H2O <=> L-Histidinol + Orthophosphate (R03013, EC 3.1.3.15). Catalysed by imidazoleglycerol-phosphate dehydratase / histidinol-phosphatase: XAC29_09215.
9) L-Histidinol <=> L-Histidinal. L-Histidinol + NAD+ <=> L-Histidinal + NADH + H+ (R03012, EC 1.1.1.23). Catalysed by histidinol dehydrogenase: hisD (XAC29_09205).
10) L-Histidinal <=> L-Histidine. L-Histidinal + H2O + NAD+ <=> L-Histidine + NADH + H+ (R01163, EC 1.1.1.23). Catalysed by histidinol dehydrogenase: hisD.

[Reaction sequence 3]
1) GTP <=> 2,5-Diamino-6-(5-phospho-D-ribosylamino)pyrimidin-4(3H)-one. GTP + 4 H2O <=> Formate + 2,5-Diamino-6-(5-phospho-D-ribosylamino)pyrimidin-4(3H)-one + 2 Orthophosphate (R00425, EC 3.5.4.25). Catalysed by GTP cyclohydrolase II: XAC29_19270; 3,4-dihydroxy 2-butanone 4-phosphate synthase / GTP cyclohydrolase II: XAC29_03820.
2) 2,5-Diamino-6-(5-phospho-D-ribosylamino)pyrimidin-4(3H)-one <=> 5-Amino-6-(5'-phosphoribosylamino)uracil. 2,5-Diamino-6-(5-phospho-D-ribosylamino)pyrimidin-4(3H)-one + H2O <=> 5-Amino-6-(5'-phosphoribosylamino)uracil + Ammonia (R03459, EC 3.5.4.26). Catalysed by diaminohydroxyphosphoribosylaminopyrimidine deaminase / 5-amino-6-(5-phosphoribosylamino)uracil reductase: XAC29_03805.
3) 5-Amino-6-(5'-phosphoribosylamino)uracil <=> 5-Amino-6-(5'-phospho-D-ribitylamino)uracil. 5-Amino-6-(5'-phospho-D-ribitylamino)uracil + NADP+ <=> 5-Amino-6-(5'-phosphoribosylamino)uracil + NADPH + H+ (R03458, EC 1.1.1.193). Catalysed by diaminohydroxyphosphoribosylaminopyrimidine deaminase / 5-amino-6-(5-phosphoribosylamino)uracil reductase: XAC29_03805.
4) 5-Amino-6-(5'-phospho-D-ribitylamino)uracil <=> 5-Amino-6-(1-D-ribitylamino)uracil. 5-Amino-6-(5'-phospho-D-ribitylamino)uracil + H2O <=> 5-Amino-6-(1-D-ribitylamino)uracil + Orthophosphate (R07280, EC 3.1.3.104). Catalysed by FMN hydrolase / 5-amino-6-(5-phospho-D-ribitylamino)uracil phosphatase: XAC29_20085.
5) New starting compound: D-Ribulose 5-phosphate <=> L-3,4-Dihydroxybutan-2-one 4-phosphate. D-Ribulose 5-phosphate <=> L-3,4-Dihydroxybutan-2-one 4-phosphate + Formate (R07281, EC 4.1.99.12). Catalysed by 3,4-dihydroxy 2-butanone 4-phosphate synthase / GTP cyclohydrolase II: XAC29_03820.
6) 5-Amino-6-(1-D-ribitylamino)uracil + L-3,4-Dihydroxybutan-2-one 4-phosphate <=> 6,7-Dimethyl-8-(D-ribityl)lumazine. 5-Amino-6-(1-D-ribitylamino)uracil + L-3,4-Dihydroxybutan-2-one 4-phosphate <=> 6,7-Dimethyl-8-(D-ribityl)lumazine + 2 H2O + Orthophosphate (R04457, EC 2.5.1.78). Catalysed by 6,7-dimethyl-8-ribityllumazine synthase: ribH (XAC29_03825).
7) 6,7-Dimethyl-8-(D-ribityl)lumazine <=> Riboflavin. 2 6,7-Dimethyl-8-(D-ribityl)lumazine <=> Riboflavin + 5-Amino-6-(1-D-ribitylamino)uracil (R00066, EC 2.5.1.9). Catalysed by riboflavin synthase: XAC29_03815.
8) Riboflavin <=> FMN. ATP + Riboflavin <=> ADP + FMN (R00549, EC 2.7.1.26). Catalysed by riboflavin kinase / FMN adenylyltransferase: XAC29_06300.
9) FMN <=> FAD. ATP + FMN <=> Diphosphate + FAD (R00161, EC 2.7.7.2). Catalysed by riboflavin kinase / FMN adenylyltransferase: XAC29_06300.

[Reaction sequence 4 (genes listed for only part of it)]
1) L-Glutamate <=> L-Glutamyl-tRNA(Glu). tRNA(Glu) + L-Glutamate + ATP <=> L-Glutamyl-tRNA(Glu) + Diphosphate + AMP (R05578, EC 6.1.1.17). Catalysed by glutamyl-tRNA synthetase: gltX (XAC29_14515).
2) L-Glutamyl-tRNA(Glu) <=> (S)-4-Amino-5-oxopentanoate. L-Glutamyl-tRNA(Glu) + NADPH + H+ <=> (S)-4-Amino-5-oxopentanoate + tRNA(Glu) + NADP+ (R04109, EC 1.2.1.70). Catalysed by glutamyl-tRNA reductase: hemA (XAC29_04805).
3) (S)-4-Amino-5-oxopentanoate <=> 5-Aminolevulinate. 5-Aminolevulinate <=> (S)-4-Amino-5-oxopentanoate (R02272, EC 5.4.3.8). Catalysed by glutamate-1-semialdehyde 2,1-aminomutase: XAC29_17410, XAC29_21395.
4) 5-Aminolevulinate <=> Porphobilinogen. 2 5-Aminolevulinate <=> Porphobilinogen + 2 H2O (R00036, EC 4.2.1.24). Catalysed by porphobilinogen synthase: XAC29_20360.
5) Porphobilinogen <=> Hydroxymethylbilane. 4 Porphobilinogen + H2O <=> Hydroxymethylbilane + 4 Ammonia (R00084, EC 2.5.1.61). Catalysed by hydroxymethylbilane synthase: hemC (XAC29_03165).
6) Hydroxymethylbilane <=> Uroporphyrinogen III. Hydroxymethylbilane <=> Uroporphyrinogen III + H2O (R03165, EC 4.2.1.75). Catalysed by uroporphyrinogen-III synthase: XAC29_01115.
7) Uroporphyrinogen III <=> Coproporphyrinogen III. Uroporphyrinogen III <=> Coproporphyrinogen III + 4 CO2 (R03197, EC 4.1.1.37). Catalysed by uroporphyrinogen decarboxylase: hemE (XAC29_15325).
8) Coproporphyrinogen III <=> Protoporphyrinogen IX. Coproporphyrinogen III + Oxygen <=> Protoporphyrinogen IX + 2 CO2 + 2 H2O (R03220, EC 1.3.3.3). Catalysed by coproporphyrinogen III oxidase: XAC29_20700.
9) Protoporphyrinogen IX => Protoporphyrin. Reaction R03222 or R09489 or R12605.
10) Protoporphyrin <=> Heme. Protoporphyrin + Fe2+ <=> Heme + 2 H+ (R00310, EC 4.98.1.1). Catalysed by protoporphyrin/coproporphyrin ferrochelatase: hemH (XAC29_21280).

[Reaction sequence 5]
1) L-Glutamyl-tRNA(Glu) <=> (S)-4-Amino-5-oxopentanoate. Reaction R04109 (hemA), as in step 2 of reaction sequence 4.
2) (S)-4-Amino-5-oxopentanoate <=> 5-Aminolevulinate. Reaction R02272 (XAC29_17410, XAC29_21395), as in step 3 of reaction sequence 4.
3) 5-Aminolevulinate <=> Porphobilinogen. Reaction R00036 (XAC29_20360), as in step 4 of reaction sequence 4.
4) Porphobilinogen <=> Hydroxymethylbilane. Reaction R00084 (hemC), as in step 5 of reaction sequence 4.
5) Hydroxymethylbilane <=> Uroporphyrinogen III. Reaction R03165 (XAC29_01115), as in step 6 of reaction sequence 4.
6) Uroporphyrinogen III <=> Precorrin 2. 2 S-Adenosyl-L-methionine + Uroporphyrinogen III <=> 2 S-Adenosyl-L-homocysteine + Precorrin 2 (R03194, EC 2.1.1.107). Catalysed by uroporphyrin-III C-methyltransferase / precorrin-2 dehydrogenase / sirohydrochlorin ferrochelatase: XAC29_17020; uroporphyrin-III C-methyltransferase: XAC29_10905; uroporphyrin-III C-methyltransferase: XAC29_01110.
7) Precorrin 2 <=> Sirohydrochlorin. Precorrin 2 + NAD+ <=> Sirohydrochlorin + NADH + H+ (R03947, EC 1.3.1.76). Catalysed by uroporphyrin-III C-methyltransferase / precorrin-2 dehydrogenase / sirohydrochlorin ferrochelatase: XAC29_17020; precorrin-2 dehydrogenase: XAC29_10915.
8) Sirohydrochlorin <=> Siroheme. Siroheme + 2 H+ <=> Fe2+ + Sirohydrochlorin (R02864, EC 4.99.1.4). Catalysed by uroporphyrin-III C-methyltransferase / precorrin-2 dehydrogenase / sirohydrochlorin ferrochelatase: XAC29_17020.

[Reaction sequence 6]
1) Phosphoenolpyruvate + D-Erythrose 4-phosphate <=> 2-Dehydro-3-deoxy-D-arabino-heptonate 7-phosphate. Phosphoenolpyruvate + D-Erythrose 4-phosphate + H2O <=> 2-Dehydro-3-deoxy-D-arabino-heptonate 7-phosphate + Orthophosphate (R01826, EC 2.5.1.54). Catalysed by 3-deoxy-7-phosphoheptulonate synthase: XAC29_02775, XAC29_05055.
2) 2-Dehydro-3-deoxy-D-arabino-heptonate 7-phosphate <=> 3-Dehydroquinate. 2-Dehydro-3-deoxy-D-arabino-heptonate 7-phosphate <=> 3-Dehydroquinate + Orthophosphate (R03083, EC 4.2.3.4). Catalysed by 3-dehydroquinate synthase: aroB (XAC29_15315).
3) 3-Dehydroquinate <=> 3-Dehydroshikimate. 3-Dehydroquinate <=> 3-Dehydroshikimate + H2O (R03084, EC 4.2.1.10). Catalysed by 3-dehydroquinate dehydratase I: XAC29_21170; 3-dehydroquinate dehydratase II: XAC29_02710.
4) 3-Dehydroshikimate <=> Shikimate. Shikimate + NADP+ <=> 3-Dehydroshikimate + NADPH + H+ (R02413, EC 1.1.1.25). Catalysed by shikimate dehydrogenase: aroE (XAC29_20330).
5) Shikimate <=> Shikimate 3-phosphate. ATP + Shikimate <=> ADP + Shikimate 3-phosphate (R02412, EC 2.7.1.71). Catalysed by shikimate kinase: aroK (XAC29_15310).
6) Shikimate 3-phosphate <=> 5-O-(1-Carboxyvinyl)-3-phosphoshikimate. Phosphoenolpyruvate + Shikimate 3-phosphate <=> Orthophosphate + 5-O-(1-Carboxyvinyl)-3-phosphoshikimate (R03460, EC 2.5.1.19). Catalysed by 3-phosphoshikimate 1-carboxyvinyltransferase: XAC29_08310.
7) 5-O-(1-Carboxyvinyl)-3-phosphoshikimate <=> Chorismate. 5-O-(1-Carboxyvinyl)-3-phosphoshikimate <=> Chorismate + Orthophosphate (R01714, EC 4.2.3.5). Catalysed by chorismate synthase: XAC29_13895.

[Reaction sequence 7]
1) Chorismate <=> Anthranilate. Chorismate + Ammonia <=> Anthranilate + Pyruvate + H2O (R00985, EC 4.1.3.27). Catalysed by anthranilate synthase component I: XAC29_02435; anthranilate synthase component II: XAC29_02445. Alternatively: Chorismate + L-Glutamine <=> Anthranilate + Pyruvate + L-Glutamate (R00986, EC 4.1.3.27). Catalysed by anthranilate synthase component I: XAC29_02435; anthranilate synthase component II: XAC29_02445.
2) Anthranilate <=> N-(5-Phospho-D-ribosyl)anthranilate. N-(5-Phospho-D-ribosyl)anthranilate + Diphosphate <=> Anthranilate + 5-Phospho-alpha-D-ribose 1-diphosphate (R01073, EC 2.4.2.18). Catalysed by anthranilate phosphoribosyltransferase: trpD (XAC29_02455).
3) N-(5-Phospho-D-ribosyl)anthranilate <=> 1-(2-Carboxyphenylamino)-1-deoxy-D-ribulose 5-phosphate (R03509, EC 5.3.1.24). Catalysed by phosphoribosylanthranilate isomerase: XAC29_13865.
4) 1-(2-Carboxyphenylamino)-1-deoxy-D-ribulose 5-phosphate <=> Indoleglycerol phosphate. 1-(2-Carboxyphenylamino)-1-deoxy-D-ribulose 5-phosphate <=> Indoleglycerol phosphate + CO2 + H2O (R03508, EC 4.1.1.48). Catalysed by indole-3-glycerol phosphate synthase: trpC (XAC29_02460).
5) Indoleglycerol phosphate <=> L-Tryptophan. L-Serine + Indoleglycerol phosphate <=> L-Tryptophan + D-Glyceraldehyde 3-phosphate + H2O (R02722, EC 4.2.1.20). Catalysed by tryptophan synthase alpha chain: trpA (XAC29_13845); tryptophan synthase beta chain: XAC29_13855.

[Reaction sequence 8]
1) Acetyl-CoA + Oxaloacetate <=> Citrate. Citrate + CoA <=> Acetyl-CoA + H2O + Oxaloacetate (R00351, EC 2.3.3.1, 2.3.3.5). Catalysed by citrate synthase: gltA (XAC29_17260); 2-methylcitrate synthase: XAC29_05715.
2) Citrate <=> cis-Aconitate. Citrate <=> cis-Aconitate + H2O (R01325, EC 4.2.1.3). Catalysed by aconitate hydratase 2 / 2-methylisocitrate dehydratase: XAC29_09515; aconitate hydratase A / 2-methylisocitrate dehydratase: XAC29_09500.
3) cis-Aconitate <=> Isocitrate. Isocitrate <=> cis-Aconitate + H2O (R01900, EC 4.2.1.3). Catalysed by aconitate hydratase 2 / 2-methylisocitrate dehydratase: XAC29_09515; aconitate hydratase A / 2-methylisocitrate dehydratase: XAC29_09500.
4) Isocitrate <=> Glyoxylate. Isocitrate <=> Succinate + Glyoxylate (R00479, EC 4.1.3.1). Catalysed by isocitrate/methylisocitrate lyase: XAC29_01320.
5) Acetyl-CoA + Glyoxylate <=> (S)-Malate. (S)-Malate + CoA <=> Acetyl-CoA + H2O + Glyoxylate (R00472, EC 2.3.3.9). Catalysed by malate synthase: XAC29_01315.
6) (S)-Malate <=> Oxaloacetate. (S)-Malate + NAD+ <=> Oxaloacetate + NADH + H+ (R00342, EC 1.1.1.37). Catalysed by malate dehydrogenase: XAC29_05090.

[Reaction sequence 9]
1) L-Aspartate <=> 4-Phospho-L-aspartate. ATP + L-Aspartate <=> ADP + 4-Phospho-L-aspartate (R00480, EC 2.7.2.4). Catalysed by bifunctional aspartokinase / homoserine dehydrogenase 1: thrA (XAC29_09155); bifunctional diaminopimelate decarboxylase / aspartate kinase: XAC29_14800.
2) 4-Phospho-L-aspartate <=> L-Aspartate 4-semialdehyde. L-Aspartate 4-semialdehyde + Orthophosphate + NADP+ <=> 4-Phospho-L-aspartate + NADPH + H+ (R02291, EC 1.2.1.11). Catalysed by aspartate-semialdehyde dehydrogenase: XAC29_13885.
3) L-Aspartate 4-semialdehyde <=> L-Homoserine. L-Homoserine + NAD+ <=> L-Aspartate 4-semialdehyde + NADH + H+ (R01773, EC 1.1.1.3). Catalysed by homoserine dehydrogenase: XAC29_15455; bifunctional aspartokinase / homoserine dehydrogenase 1: thrA. Alternatively: L-Homoserine + NADP+ <=> L-Aspartate 4-semialdehyde + NADPH + H+ (R01775, EC 1.1.1.3). Catalysed by homoserine dehydrogenase: XAC29_15455; bifunctional aspartokinase / homoserine dehydrogenase 1: thrA.
4) L-Homoserine <=> O-Phospho-L-homoserine. ATP + L-Homoserine <=> ADP + O-Phospho-L-homoserine (R01771, EC 2.7.1.39). Catalysed by homoserine kinase: XAC29_09160.
5) O-Phospho-L-homoserine <=> L-Threonine. O-Phospho-L-homoserine + H2O <=> L-Threonine + Orthophosphate (R01466, EC 4.2.3.1). Catalysed by threonine synthase: XAC29_09170.

[Reaction sequence 10]
1) L-Valine <=> 3-Methyl-2-oxobutanoic acid. Reaction R01214 (XAC29_04715), as in step 5 of reaction sequence 1.
2) 3-Methyl-2-oxobutanoic acid <=> 2-Dehydropantoate. 5,10-Methylenetetrahydrofolate + 3-Methyl-2-oxobutanoic acid + H2O <=> Tetrahydrofolate + 2-Dehydropantoate (R01226, EC 2.1.2.11). Catalysed by 3-methyl-2-oxobutanoate hydroxymethyltransferase: panB (XAC29_08970).
3) 2-Dehydropantoate <=> (R)-Pantoate. (R)-Pantoate + NADP+ <=> 2-Dehydropantoate + NADPH + H+ (R02472, EC 1.1.1.169). Catalysed by 2-dehydropantoate 2-reductase: XAC29_20490.
4) New starting compound: L-Aspartate <=> beta-Alanine. L-Aspartate <=> beta-Alanine + CO2 (R00489, EC 4.1.1.11). Catalysed by aspartate 1-decarboxylase: XAC29_08980.
5) (R)-Pantoate + beta-Alanine <=> Pantothenate. ATP + (R)-Pantoate + beta-Alanine <=> AMP + Diphosphate + Pantothenate (R02473, EC 6.3.2.1). Catalysed by pantoate--beta-alanine ligase: panC (XAC29_08975).

[Reaction sequence 11]
1) 3-Methyl-2-oxobutanoic acid + Acetyl-CoA <=> alpha-Isopropylmalate. alpha-Isopropylmalate + CoA <=> Acetyl-CoA + 3-Methyl-2-oxobutanoic acid + H2O (R01213, EC 2.3.3.13). Catalysed by 2-isopropylmalate synthase: XAC29_17595.
2) alpha-Isopropylmalate <=> (2R,3S)-3-Isopropylmalate. alpha-Isopropylmalate <=> 2-Isopropylmaleate + H2O (R03968, EC 4.2.1.33). Catalysed by 3-isopropylmalate/(R)-2-methylmalate dehydratase large subunit: XAC29_17610; 3-isopropylmalate/(R)-2-methylmalate dehydratase small subunit: leuD (XAC29_17605). Then: (2R,3S)-3-Isopropylmalate <=> 2-Isopropylmaleate + H2O (R04001, EC 4.2.1.33). Catalysed by 3-isopropylmalate/(R)-2-methylmalate dehydratase large subunit: XAC29_17610; 3-isopropylmalate/(R)-2-methylmalate dehydratase small subunit: leuD.
3) (2R,3S)-3-Isopropylmalate => 4-Methyl-2-oxopentanoate. (2R,3S)-3-Isopropylmalate + NAD+ <=> (2S)-2-Isopropyl-3-oxosuccinate + NADH + H+ (R04426, EC 1.1.1.85). Catalysed by 3-isopropylmalate dehydrogenase: XAC29_17600. Then: 4-Methyl-2-oxopentanoate + CO2 <=> (2S)-2-Isopropyl-3-oxosuccinate (R01652). Non-enzymatic.

[Reaction sequence 12]
1) D-Glucose 1-phosphate <=> dTDP-glucose. dTTP + D-Glucose 1-phosphate <=> Diphosphate + dTDP-glucose (R02328, EC 2.7.7.24). Catalysed by glucose-1-phosphate thymidylyltransferase: XAC29_18245.
2) dTDP-glucose <=> dTDP-4-oxo-6-deoxy-D-glucose. dTDP-glucose <=> dTDP-4-oxo-6-deoxy-D-glucose + H2O (R06513, EC 4.2.1.46). Catalysed by dTDP-glucose 4,6-dehydratase: XAC29_18250.
3) dTDP-4-oxo-6-deoxy-D-glucose <=> dTDP-4-dehydro-beta-L-rhamnose (R06514, EC 5.1.3.13). Catalysed by dTDP-4-dehydrorhamnose 3,5-epimerase: XAC29_18240.
4) dTDP-4-dehydro-beta-L-rhamnose <=> dTDP-L-rhamnose. dTDP-L-rhamnose + NADP+ <=> dTDP-4-dehydro-beta-L-rhamnose + NADPH + H+ (R02777, EC 1.1.1.133). Catalysed by dTDP-4-dehydrorhamnose reductase: XAC29_18235.

[Reaction sequence 13]
1) Chorismate <=> Prephenate (R01715, EC 5.4.99.5). Catalysed by chorismate mutase: XAC29_18565; chorismate mutase / prephenate dehydratase: XAC29_08305.
2) Prephenate <=> Phenylpyruvate. Prephenate <=> Phenylpyruvate + H2O + CO2 (R01373, EC 4.2.1.51, 4.2.1.91). Catalysed by cyclohexadienyl dehydratase: XAC29_03055; chorismate mutase / prephenate dehydratase: XAC29_08305.
3) Phenylpyruvate <=> L-Phenylalanine. L-Phenylalanine + 2-Oxoglutarate <=> Phenylpyruvate + L-Glutamate (R00694, EC 2.6.1.57, 2.6.1.9). Catalysed by histidinol-phosphate aminotransferase: XAC29_08210, XAC29_09210, XAC29_17425; aromatic-amino-acid transaminase: XAC29_00625.

[Reaction sequence 14 (genes listed for only part of it)]
1) D-Glyceraldehyde 3-phosphate + Pyruvate <=> 1-Deoxy-D-xylulose 5-phosphate. Pyruvate + D-Glyceraldehyde 3-phosphate <=> 1-Deoxy-D-xylulose 5-phosphate + CO2 (R05636, EC 2.2.1.7). Catalysed by 1-deoxy-D-xylulose-5-phosphate synthase: XAC29_13060.
2) 1-Deoxy-D-xylulose 5-phosphate <=> 2-C-Methyl-D-erythritol 4-phosphate. 2-C-Methyl-D-erythritol 4-phosphate + NADP+ <=> 1-Deoxy-D-xylulose 5-phosphate + NADPH + H+ (R05688, EC 1.1.1.267). Catalysed by 1-deoxy-D-xylulose-5-phosphate reductoisomerase: XAC29_07145.
3) 2-C-Methyl-D-erythritol 4-phosphate <=> 4-(Cytidine 5'-diphospho)-2-C-methyl-D-erythritol. 2-C-Methyl-D-erythritol 4-phosphate + CTP <=> 4-(Cytidine 5'-diphospho)-2-C-methyl-D-erythritol + Diphosphate (R05633, EC 2.7.7.60). Catalysed by 2-C-methyl-D-erythritol 4-phosphate cytidylyltransferase: ispD (XAC29_08670).
4) 4-(Cytidine 5'-diphospho)-2-C-methyl-D-erythritol <=> 2-Phospho-4-(cytidine 5'-diphospho)-2-C-methyl-D-erythritol. 4-(Cytidine 5'-diphospho)-2-C-methyl-D-erythritol + ATP <=> 2-Phospho-4-(cytidine 5'-diphospho)-2-C-methyl-D-erythritol + ADP (R05634, EC 2.7.1.148). Catalysed by 4-diphosphocytidyl-2-C-methyl-D-erythritol kinase: ipk (XAC29_04820).
5) 2-Phospho-4-(cytidine 5'-diphospho)-2-C-methyl-D-erythritol <=> 2-C-Methyl-D-erythritol 2,4-cyclodiphosphate. 2-Phospho-4-(cytidine 5'-diphospho)-2-C-methyl-D-erythritol <=> 2-C-Methyl-D-erythritol 2,4-cyclodiphosphate + CMP (R05637, EC 4.6.1.12). Catalysed by 2-C-methyl-D-erythritol 2,4-cyclodiphosphate synthase: ispF (XAC29_08675).
6) 2-C-Methyl-D-erythritol 2,4-cyclodiphosphate <=> 1-Hydroxy-2-methyl-2-butenyl 4-diphosphate. 2-C-Methyl-D-erythritol 2,4-cyclodiphosphate + 2 Reduced ferredoxin <=> 1-Hydroxy-2-methyl-2-butenyl 4-diphosphate + H2O + 2 Oxidized ferredoxin (R08689, EC 1.17.7.1). Catalysed by (E)-4-hydroxy-3-methylbut-2-enyl-diphosphate synthase: ispG (XAC29_09035). Alternatively: 1-Hydroxy-2-methyl-2-butenyl 4-diphosphate + H2O + Oxidized flavodoxin <=> 2-C-Methyl-D-erythritol 2,4-cyclodiphosphate + Reduced flavodoxin (R10859, EC 1.17.7.3). Catalysed by (E)-4-hydroxy-3-methylbut-2-enyl-diphosphate synthase: ispG.
7) 1-Hydroxy-2-methyl-2-butenyl 4-diphosphate <=> Isopentenyl diphosphate. 1-Hydroxy-2-methyl-2-butenyl 4-diphosphate + 2 Reduced ferredoxin + 2 H+ <=> Isopentenyl diphosphate + 2 Oxidized ferredoxin + H2O (R05884, EC 1.17.7.4). Catalysed by 4-hydroxy-3-methylbut-2-en-1-yl diphosphate reductase: ispH (XAC29_06315).
8) Isopentenyl diphosphate <=> Dimethylallyl diphosphate. Reaction R01123.

[Reaction sequence 15 (genes listed for only part of it)]
1) L-Aspartate <=> 4-Phospho-L-aspartate. Reaction R00480 (thrA, XAC29_14800), as in step 1 of reaction sequence 9.
2) 4-Phospho-L-aspartate <=> L-Aspartate 4-semialdehyde. Reaction R02291 (XAC29_13885), as in step 2 of reaction sequence 9.
3) L-Aspartate 4-semialdehyde <=> (2S,4S)-4-Hydroxy-2,3,4,5-tetrahydrodipicolinate. L-Aspartate 4-semialdehyde + Pyruvate <=> (2S,4S)-4-Hydroxy-2,3,4,5-tetrahydrodipicolinate + H2O (R10147, EC 4.3.3.7). Catalysed by 4-hydroxy-tetrahydrodipicolinate synthase: XAC29_08850.
4) (2S,4S)-4-Hydroxy-2,3,4,5-tetrahydrodipicolinate <=> 2,3,4,5-Tetrahydrodipicolinate. 2,3,4,5-Tetrahydrodipicolinate + NAD+ + H2O <=> (2S,4S)-4-Hydroxy-2,3,4,5-tetrahydrodipicolinate + NADH + H+ (R04198, EC 1.17.1.8). Catalysed by 4-hydroxy-tetrahydrodipicolinate reductase: XAC29_09375. Alternatively: 2,3,4,5-Tetrahydrodipicolinate + NADP+ + H2O <=> (2S,4S)-4-Hydroxy-2,3,4,5-tetrahydrodipicolinate + NADPH + H+ (R04199, EC 1.17.1.8). Catalysed by 4-hydroxy-tetrahydrodipicolinate reductase: XAC29_09375.
5) 2,3,4,5-Tetrahydrodipicolinate <=> LL-2,6-Diaminoheptanedioate. Reaction R07613.
6) LL-2,6-Diaminoheptanedioate <=> meso-2,6-Diaminoheptanedioate (R02735, EC 5.1.1.7). Catalysed by diaminopimelate epimerase: dapF (XAC29_03220).
7) meso-2,6-Diaminoheptanedioate <=> L-Lysine. meso-2,6-Diaminoheptanedioate <=> L-Lysine + CO2 (R00451, EC 4.1.1.20). Catalysed by diaminopimelate decarboxylase: XAC29_16185; bifunctional diaminopimelate decarboxylase / aspartate kinase: XAC29_14800.

[Reaction sequence 16 (genes listed for only part of it)]
1) Chorismate <=> 4-Hydroxybenzoate. 4-Hydroxybenzoate + Pyruvate <=> Chorismate (R01302, EC 4.1.3.40). Catalysed by chorismate lyase / 3-hydroxybenzoate synthase: XAC29_20670.
2) 4-Hydroxybenzoate + all-trans-Polyprenyl diphosphate <=> 4-Hydroxy-3-polyprenylbenzoate. all-trans-Polyprenyl diphosphate + 4-Hydroxybenzoate <=> 4-Hydroxy-3-polyprenylbenzoate + Diphosphate (R05000, EC 2.5.1.39). Catalysed by 4-hydroxybenzoate polyprenyltransferase: ubiA (XAC29_02010).
3) 4-Hydroxy-3-polyprenylbenzoate <=> 2-Polyprenylphenol. Reaction R04985.

This pathway is Biosynthesis of secondary metabolites - Xanthomonas axonopodis Xac29-1.
KEGG pathway xao01110
Class: Pathway map
